Path2Models BMID000000141057: Aminobenzoate degradation
Organism: Clostridium saccharolyticum (strain ATCC 35040 / DSM 2544 / NRCC 2533 / WM1)
12 reactions and 4 genes.
The model assigns no subsystems; reactions are grouped by the KEGG pathway of their KEGG reaction, so a group may be only a fragment of its pathway. Arrows are two-way because the pipeline did not curate directions.

1. Benzoyl phosphate phosphohydrolase (MNXR59251_i), EC 3.6.1.7
   H2O + Benzoyl phosphate <=> 2 H(+) + benzoate + phosphate  (intracellular)
   Genes: Closa_1868
   KEGG R01421

2. Acylamide aminohydrolase (MNXR9831_i), EC 3.5.1.13, 3.5.1.4, 3.5.5.1
   H2O + benzamide <=> NH4(+) + benzoate  (intracellular)
   Genes: Closa_2302
   KEGG R05590

3. (S)-3-Hydroxybutanoyl-CoA hydro-lyase (MNXR1863_i), EC 4.2.1.-, 4.2.1.116, 4.2.1.17, 4.2.1.55
   H2O + crotonoyl-CoA(4-) <=> (S)-3-hydroxybutanoyl-CoA(4-)  (intracellular)
   Genes: MetaCyc_GHTP_4011_MONOMER
   KEGG R03026

4. R07833 (MNXR60528_i), EC 2.3.1.-
   CoA + 3-hydroxy-5- oxohexanoyl-CoA <=> acetyl-CoA(4-) + (S)-3-hydroxybutanoyl-CoA(4-)  (intracellular)
   KEGG R07833

5. 3-hydroxy-5-oxohexanoyl-CoA:acetate CoA-transferase (MNXR60527_i), EC 2.8.3.-, 2.8.3.8
   acetate + 3-hydroxy-5- oxohexanoyl-CoA <=> acetyl-CoA(4-) + 3-hydroxy-5-oxohexanoate  (intracellular)
   KEGG R07832

6. R07831 (MNXR60526_i), EC 3.7.1.-
   H2O + Dihydrophloroglucinol <=> H(+) + 3-hydroxy-5-oxohexanoate  (intracellular)
   KEGG R07831

7. R05548 (MNXR59877_i), EC 3.1.8.1
   H2O + paraoxon <=> 2 H(+) + diethylphosphate + 4-nitrophenolate  (intracellular)
   Genes: MetaCyc_GHTP_2081_MONOMER
   KEGG R05548

8. R05486 (MNXR36186_i)
   H2O + diethylthiophosphate <=> H(+) + diethylphosphate + hydrogen sulfide  (intracellular)
   KEGG R05486

9. R05421 (MNXR16090_i), EC 3.1.8.1
   H2O + parathion <=> 2 H(+) + diethylthiophosphate + 4-nitrophenolate  (intracellular)
   Genes: MetaCyc_GHTP_2081_MONOMER
   KEGG R05421

10. Gallate carboxy-lyase (MNXR7057_i), EC 4.1.1.59
   H(+) + gallate <=> CO(2) + pyrogallol  (intracellular)
   KEGG R03247

11. 1,2,3,5-Tetrahydroxybenzene:1,2,3-trihydroxybenzene hydroxytransferase (MNXR7438_i), EC 1.97.1.2
   pyrogallol + 1,2,3,5-tetrahydroxybenzene <=> phloroglucinol + 1,2,3,5-tetrahydroxybenzene  (intracellular)
   KEGG R04297

12. dihydrophloroglucinol:NADP+ oxidoreductase (MNXR56606_i), EC 1.3.1.57
   H(+) + phloroglucinol + NADPH <=> Dihydrophloroglucinol + NADP(+)  (intracellular)
   KEGG R05308

Genes: Closa_1868, Closa_2302, MetaCyc_GHTP_4011_MONOMER, MetaCyc_GHTP_2081_MONOMER